A KEGG organism pathway
Organism: Sulfolobus acidocaldarius N8 (Prokaryotes > Archaea > Thermoproteota > Sulfolobus)
Projected from a reference pathway through KEGG orthologs, so not all of it need apply to this organism.
Only part of this genome's gene assignments is listed here.

## Reaction sequence 1 (genes listed for only part of it)
Step 1: Palmitoyl-CoA => trans-Hexadec-2-enoyl-CoA. Palmitoyl-CoA + FAD <=> trans-Hexadec-2-enoyl-CoA + FADH2 (R01279, EC 1.3.8.7). Catalysed by acyl-CoA dehydrogenase: SacN8_08320.
Step 2: trans-Hexadec-2-enoyl-CoA <=> (S)-3-Hydroxyhexadecanoyl-CoA. (S)-3-Hydroxyhexadecanoyl-CoA <=> trans-Hexadec-2-enoyl-CoA + H2O (R04738, EC 4.2.1.17). Catalysed by enoyl-CoA hydratase: SacN8_11145.
Step 3: (S)-3-Hydroxyhexadecanoyl-CoA <=> 3-Oxopalmitoyl-CoA. Reaction R04737.
Step 4: 3-Oxopalmitoyl-CoA <=> Tetradecanoyl-CoA + Acetyl-CoA. Tetradecanoyl-CoA + Acetyl-CoA <=> CoA + 3-Oxopalmitoyl-CoA (R03991, EC 2.3.1.16). Catalysed by acetyl-CoA acyltransferase: SacN8_08400, SacN8_05420.
Step 5: Tetradecanoyl-CoA => trans-Tetradec-2-enoyl-CoA. Tetradecanoyl-CoA + FAD <=> trans-Tetradec-2-enoyl-CoA + FADH2 (R03990, EC 1.3.8.7). Catalysed by acyl-CoA dehydrogenase: SacN8_08320.
Step 6: trans-Tetradec-2-enoyl-CoA <=> (S)-3-Hydroxytetradecanoyl-CoA. (S)-3-Hydroxytetradecanoyl-CoA <=> trans-Tetradec-2-enoyl-CoA + H2O (R04740, EC 4.2.1.17). Catalysed by enoyl-CoA hydratase: SacN8_11145.
Step 7: (S)-3-Hydroxytetradecanoyl-CoA <=> 3-Oxotetradecanoyl-CoA. Reaction R04739.
Step 8: 3-Oxotetradecanoyl-CoA <=> Lauroyl-CoA + Acetyl-CoA. Lauroyl-CoA + Acetyl-CoA <=> CoA + 3-Oxotetradecanoyl-CoA (R03858, EC 2.3.1.16). Catalysed by acetyl-CoA acyltransferase: SacN8_08400, SacN8_05420.
Step 9: Lauroyl-CoA => 2-trans-Dodecenoyl-CoA. Lauroyl-CoA + FAD <=> 2-trans-Dodecenoyl-CoA + FADH2 (R03857, EC 1.3.8.7). Catalysed by acyl-CoA dehydrogenase: SacN8_08320.
Step 10: 2-trans-Dodecenoyl-CoA <=> (S)-3-Hydroxydodecanoyl-CoA. (S)-3-Hydroxydodecanoyl-CoA <=> 2-trans-Dodecenoyl-CoA + H2O (R04170, EC 4.2.1.17). Catalysed by enoyl-CoA hydratase: SacN8_11145.
Step 11: (S)-3-Hydroxydodecanoyl-CoA <=> 3-Oxododecanoyl-CoA. Reaction R04741.
Step 12: 3-Oxododecanoyl-CoA <=> Decanoyl-CoA + Acetyl-CoA. Decanoyl-CoA + Acetyl-CoA <=> CoA + 3-Oxododecanoyl-CoA (R04742, EC 2.3.1.16). Catalysed by acetyl-CoA acyltransferase: SacN8_08400, SacN8_05420.
Step 13: Decanoyl-CoA => trans-Dec-2-enoyl-CoA. Decanoyl-CoA + FAD <=> trans-Dec-2-enoyl-CoA + FADH2 (R04754, EC 1.3.8.7). Catalysed by acyl-CoA dehydrogenase: SacN8_08320.
Step 14: trans-Dec-2-enoyl-CoA <=> (S)-Hydroxydecanoyl-CoA. (S)-Hydroxydecanoyl-CoA <=> trans-Dec-2-enoyl-CoA + H2O (R04744, EC 4.2.1.17). Catalysed by enoyl-CoA hydratase: SacN8_11145.
Step 15: (S)-Hydroxydecanoyl-CoA <=> 3-Oxodecanoyl-CoA. Reaction R04743.
Step 16: 3-Oxodecanoyl-CoA <=> Octanoyl-CoA + Acetyl-CoA. Octanoyl-CoA + Acetyl-CoA <=> CoA + 3-Oxodecanoyl-CoA (R03778, EC 2.3.1.16). Catalysed by acetyl-CoA acyltransferase: SacN8_08400, SacN8_05420.
Step 17: Octanoyl-CoA => trans-Oct-2-enoyl-CoA. Octanoyl-CoA + FAD <=> trans-Oct-2-enoyl-CoA + FADH2 (R03777, EC 1.3.8.7). Catalysed by acyl-CoA dehydrogenase: SacN8_08320.
Step 18: trans-Oct-2-enoyl-CoA <=> (S)-3-Hydroxyoctanoyl-CoA. (S)-3-Hydroxyoctanoyl-CoA <=> trans-Oct-2-enoyl-CoA + H2O (R04746, EC 4.2.1.17). Catalysed by enoyl-CoA hydratase: SacN8_11145.
Step 19: (S)-3-Hydroxyoctanoyl-CoA <=> 3-Oxooctanoyl-CoA. Reaction R04745.
Step 20: 3-Oxooctanoyl-CoA <=> Hexanoyl-CoA + Acetyl-CoA. Hexanoyl-CoA + Acetyl-CoA <=> CoA + 3-Oxooctanoyl-CoA (R04747, EC 2.3.1.16). Catalysed by acetyl-CoA acyltransferase: SacN8_08400, SacN8_05420.
Step 21: Hexanoyl-CoA => trans-Hex-2-enoyl-CoA. Hexanoyl-CoA + FAD <=> trans-Hex-2-enoyl-CoA + FADH2 (R04751, EC 1.3.8.7). Catalysed by acyl-CoA dehydrogenase: SacN8_08320.
Step 22: trans-Hex-2-enoyl-CoA <=> (S)-Hydroxyhexanoyl-CoA. (S)-Hydroxyhexanoyl-CoA <=> trans-Hex-2-enoyl-CoA + H2O (R04749, EC 4.2.1.17). Catalysed by enoyl-CoA hydratase: SacN8_11145.
Step 23: (S)-Hydroxyhexanoyl-CoA <=> 3-Oxohexanoyl-CoA. Reaction R04748.
Step 24: 3-Oxohexanoyl-CoA <=> Butanoyl-CoA + Acetyl-CoA. Acetyl-CoA + Butanoyl-CoA <=> CoA + 3-Oxohexanoyl-CoA (R01177, EC 2.3.1.16, 2.3.1.9). Catalysed by acetyl-CoA C-acetyltransferase: SacN8_04675, SacN8_05455, SacN8_06640, SacN8_08400, SacN8_10770, SacN8_10875, SacN8_10880, SacN8_11155; acetyl-CoA acyltransferase: SacN8_08400, SacN8_05420.
Step 25: Butanoyl-CoA => Crotonoyl-CoA. Butanoyl-CoA + FAD <=> FADH2 + Crotonoyl-CoA (R01175, EC 1.3.8.7). Catalysed by acyl-CoA dehydrogenase: SacN8_08320.
Step 26: Crotonoyl-CoA <=> (S)-3-Hydroxybutanoyl-CoA. (S)-3-Hydroxybutanoyl-CoA <=> Crotonoyl-CoA + H2O (R03026, EC 4.2.1.17). Catalysed by enoyl-CoA hydratase: SacN8_11145.
Step 27: (S)-3-Hydroxybutanoyl-CoA <=> Acetoacetyl-CoA. Reaction R01975.
Step 28: Acetoacetyl-CoA <=> Acetyl-CoA. 2 Acetyl-CoA <=> CoA + Acetoacetyl-CoA (R00238, EC 2.3.1.16, 2.3.1.9). Catalysed by acetyl-CoA C-acetyltransferase: SacN8_04675, SacN8_05455, SacN8_06640, SacN8_08400, SacN8_10770, SacN8_10875, SacN8_10880, SacN8_11155; acetyl-CoA acyltransferase: SacN8_08400, SacN8_05420.

## Further reactions
  Hexadecanoic acid <=> Palmitoyl-CoA. ATP + Hexadecanoic acid + CoA <=> AMP + Palmitoyl-CoA + Diphosphate (R01280, EC 6.2.1.3). Catalysed by long-chain-fatty-acid---CoA ligase: SacN8_09710, SacN8_10760.
  Primary alcohol <=> Aldehyde. Primary alcohol + NAD+ <=> Aldehyde + NADH + H+ (R00623, EC 1.1.1.1). Catalysed by alcohol dehydrogenase, propanol-preferring: SacN8_10835.
  Aldehyde <=> Fatty acid. Aldehyde + NAD+ + H2O <=> Fatty acid + NADH + H+ (R00631, EC 1.2.1.3). Catalysed by aldehyde dehydrogenase (NAD+): SacN8_09080.
  Oxidized rubredoxin => Reduced rubredoxin. 2 Reduced rubredoxin + NAD+ + H+ <=> 2 Oxidized rubredoxin + NADH (R02000, EC 1.18.1.3). Catalysed by 3-phenylpropionate/trans-cinnamate dioxygenase ferredoxin reductase component: SacN8_11150.

The pathway described above: Fatty acid degradation - Sulfolobus acidocaldarius N8
KEGG pathway sacn00071
Class: Metabolism > Lipid metabolism

## Modules complete in this genome
  beta-Oxidation, acyl-CoA synthesis (M00086)
